HepatoNet_core (MatheusAmorim7/PhysiCellHepatocito): Transport, extracellular (part 1 of 3)
Organism: an organism or community that the file does not name
502 reactions.
The model file names no subsystems; reactions are grouped by the subsystem or pathway that their identifiers have in BiGG, VMH, KEGG or MetaCyc, so a group may be only a fragment of its pathway.

reaction | equation | compartment | EC | gene rule | PMID
ATP-binding Cassette (ABC) TCDB:3.A.1.208.2 | 2 ATP [cytosol] + 2 H2O [cytosol] + Chenodiol [cytosol] <-> 2 ADP [cytosol] + 2 Phosphate [cytosol] + Chenodiol [boundary] | several | - | - | -
ATP-binding Cassette (ABC) TCDB:3.A.1.201.2 | 2 ATP [cytosol] + 2 H2O [cytosol] + Glycochenodeoxycholate [cytosol] <-> 2 ADP [cytosol] + 2 Phosphate [cytosol] + Glycochenodeoxycholate [boundary] | several | - | - | -
ATP-binding Cassette (ABC) TCDB:3.A.1.201.2 | Taurochenodeoxycholate [cytosol] + 2 ATP [cytosol] + 2 H2O [cytosol] <-> Taurochenodeoxycholate [boundary] + 2 ADP [cytosol] + 2 Phosphate [cytosol] | several | - | - | -
ATP Exporter (ATP-E) TCDB:9.A.6.1.1 | ATP [cytosol] <-> ATP [compartment s] | several | - | - | -
Active transport | Sulfate [cytosol] + 2 ATP [cytosol] + 2 H2O [cytosol] <-> Sulfate [boundary] + 2 ADP [cytosol] + 2 Phosphate [cytosol] | several | - | - | -
ATP-binding Cassette (ABC) TCDB:3.A.1.211.1 | Arachidonate [cytosol] + ATP [cytosol] + H2O [cytosol] <-> Arachidonate [compartment s] + ADP [cytosol] + Phosphate [cytosol] | several | - | - | -
ATP-binding Cassette (ABC) TCDB:3.A.1.211.1 | Palmitate [cytosol] + ATP [cytosol] + H2O [cytosol] <-> Palmitate [compartment s] + ADP [cytosol] + Phosphate [cytosol] | several | - | - | -
ATP-binding Cassette (ABC) TCDB:3.A.1.211.1 | Oleate [cytosol] + ATP [cytosol] + H2O [cytosol] <-> Oleate [compartment s] + ADP [cytosol] + Phosphate [cytosol] | several | - | - | -
ATP-binding Cassette (ABC) TCDB:3.A.1.211.1 | Elaidate [cytosol] + ATP [cytosol] + H2O [cytosol] <-> Elaidate [compartment s] + ADP [cytosol] + Phosphate [cytosol] | several | - | - | -
ATP-binding Cassette (ABC) TCDB:3.A.1.211.1 | gamma-Linolenate_c [cytosol] + ATP [cytosol] + H2O [cytosol] <-> gamma-Linolenate_s [compartment s] + ADP [cytosol] + Phosphate [cytosol] | several | - | - | -
ATP-binding Cassette (ABC) TCDB:3.A.1.211.1 | Lignocerate [cytosol] + ATP [cytosol] + H2O [cytosol] <-> Lignocerate [compartment s] + ADP [cytosol] + Phosphate [cytosol] | several | - | - | -
ATP-binding Cassette (ABC) TCDB:3.A.1.211.1 | Palmitolate [cytosol] + ATP [cytosol] + H2O [cytosol] <-> Palmitolate [compartment s] + ADP [cytosol] + Phosphate [cytosol] | several | - | - | -
ATP-binding Cassette (ABC) TCDB:3.A.1.211.1 | GM4-pool_c [cytosol] + ATP [cytosol] + H2O [cytosol] <-> GM4-pool_s [compartment s] + ADP [cytosol] + Phosphate [cytosol] | several | - | - | -
ATP-binding Cassette (ABC) TCDB:3.A.1.211.1 | decanoic-acid_c [cytosol] + ATP [cytosol] + H2O [cytosol] <-> decanoic-acid_s [compartment s] + ADP [cytosol] + Phosphate [cytosol] | several | - | - | -
ATP-binding Cassette (ABC) TCDB:3.A.1.211.1 | lauric-acid_c [cytosol] + ATP [cytosol] + H2O [cytosol] <-> lauric-acid_s [compartment s] + ADP [cytosol] + Phosphate [cytosol] | several | - | - | -
ATP-binding Cassette (ABC) TCDB:3.A.1.211.1 | myristic-acid_c [cytosol] + ATP [cytosol] + H2O [cytosol] <-> myristic-acid_s [compartment s] + ADP [cytosol] + Phosphate [cytosol] | several | - | - | -
ATP-binding Cassette (ABC) TCDB:3.A.1.208.15 | GSH [cytosol] + ATP [cytosol] + H2O [cytosol] <-> GSH [compartment s] + ADP [cytosol] + Phosphate [cytosol] | several | - | - | -
ATP-binding Cassette (ABC) TCDB:3.A.1.208.15 | glutathionyl-leuc4_c [cytosol] + ATP [cytosol] + H2O [cytosol] <-> glutathionyl-leuc4_s [compartment s] + ADP [cytosol] + Phosphate [cytosol] | several | - | - | -
ATP-binding Cassette (ABC) TCDB:3.A.1.208.15 | S-glutathionyl-2-4-dinitrobenzene_c [cytosol] + ATP [cytosol] + H2O [cytosol] <-> S-glutathionyl-2-4-dinitrobenzene_s [compartment s] + ADP [cytosol] + Phosphate [cytosol] | several | - | - | -
ATP-binding Cassette (ABC) TCDB:3.A.1.208.15 | S-glutathionyl-ethacrynic-acid_c [cytosol] + ATP [cytosol] + H2O [cytosol] <-> S-glutathionyl-ethacrynic-acid_s [compartment s] + ADP [cytosol] + Phosphate [cytosol] | several | - | - | -
ATP-binding Cassette (ABC) TCDB:3.A.1.208.7 | Urate [cytosol] + ATP [cytosol] + H2O [cytosol] <-> Urate [compartment s] + ADP [cytosol] + Phosphate [cytosol] | several | - | - | -
r1144 | Glutamate [cytosol] + Na+_c [cytosol] <-> Glutamate [compartment s] + Na+_s [compartment s] | several | - | - | -
Y+LAT2 Utilized transport | Glycine [compartment s] + Alanine [cytosol] + Na+_s [compartment s] <-> Glycine [cytosol] + Alanine [compartment s] + Na+_c [cytosol] | several | - | - | -
Amino Acid-Polyamine-Organocation (APC) TCDB:2.A.3.8.1 | Alanine [compartment s] + Serine [cytosol] <-> Alanine [cytosol] + Serine [compartment s] | several | - | - | -
Amino Acid-Polyamine-Organocation (APC) TCDB:2.A.3.8.1 | Alanine [compartment s] + Methionine [cytosol] <-> Alanine [cytosol] + Methionine [compartment s] | several | - | - | -
Amino Acid-Polyamine-Organocation (APC) TCDB:2.A.3.8.1 | Alanine [compartment s] + Tryptophan [cytosol] <-> Alanine [cytosol] + Tryptophan [compartment s] | several | - | - | -
Amino Acid-Polyamine-Organocation (APC) TCDB:2.A.3.8.1 | Alanine [compartment s] + Phenylalanine [cytosol] <-> Alanine [cytosol] + Phenylalanine [compartment s] | several | - | - | -
Amino Acid-Polyamine-Organocation (APC) TCDB:2.A.3.8.1 | Alanine [compartment s] + Tyrosine [cytosol] <-> Alanine [cytosol] + Tyrosine [compartment s] | several | - | - | -
Amino Acid-Polyamine-Organocation (APC) TCDB:2.A.3.8.1 | Alanine [compartment s] + Cysteine [cytosol] <-> Alanine [cytosol] + Cysteine [compartment s] | several | - | - | -
Amino Acid-Polyamine-Organocation (APC) TCDB:2.A.3.8.1 | Alanine [compartment s] + Leucine [cytosol] <-> Alanine [cytosol] + Leucine [compartment s] | several | - | - | -
Amino Acid-Polyamine-Organocation (APC) TCDB:2.A.3.8.1 | Alanine [compartment s] + Proline [cytosol] <-> Alanine [cytosol] + Proline [compartment s] | several | - | - | -
Amino Acid-Polyamine-Organocation (APC) TCDB:2.A.3.8.1 | Alanine [compartment s] + Asparagine [cytosol] <-> Alanine [cytosol] + Asparagine [compartment s] | several | - | - | -
Amino Acid-Polyamine-Organocation (APC) TCDB:2.A.3.8.1 | Alanine [compartment s] + Valine [cytosol] <-> Alanine [cytosol] + Valine [compartment s] | several | - | - | -
Amino Acid-Polyamine-Organocation (APC) TCDB:2.A.3.8.1 | Alanine [compartment s] + Threonine [cytosol] <-> Alanine [cytosol] + Threonine [compartment s] | several | - | - | -
Amino Acid-Polyamine-Organocation (APC) TCDB:2.A.3.8.1 | Alanine [compartment s] + Homoserine [cytosol] <-> Alanine [cytosol] + Homoserine [compartment s] | several | - | - | -
Amino Acid-Polyamine-Organocation (APC) TCDB:2.A.3.8.1 | Alanine [compartment s] + Isoleucine [cytosol] <-> Alanine [cytosol] + Isoleucine [compartment s] | several | - | - | -
Y+LAT2 Utilized transport | Alanine [compartment s] + Glycine [cytosol] + Na+_s [compartment s] <-> Alanine [cytosol] + Glycine [compartment s] + Na+_c [cytosol] | several | - | - | -
Y+LAT2 Utilized transport | Alanine [compartment s] + Methionine [cytosol] + Na+_s [compartment s] <-> Alanine [cytosol] + Methionine [compartment s] + Na+_c [cytosol] | several | - | - | -
Y+LAT2 Utilized transport | Alanine [compartment s] + Tryptophan [cytosol] + Na+_s [compartment s] <-> Alanine [cytosol] + Tryptophan [compartment s] + Na+_c [cytosol] | several | - | - | -
Y+LAT2 Utilized transport | Alanine [compartment s] + Phenylalanine [cytosol] + Na+_s [compartment s] <-> Alanine [cytosol] + Phenylalanine [compartment s] + Na+_c [cytosol] | several | - | - | -
Y+LAT2 Utilized transport | Alanine [compartment s] + Tyrosine [cytosol] + Na+_s [compartment s] <-> Alanine [cytosol] + Tyrosine [compartment s] + Na+_c [cytosol] | several | - | - | -
Y+LAT2 Utilized transport | Alanine [compartment s] + Leucine [cytosol] + Na+_s [compartment s] <-> Alanine [cytosol] + Leucine [compartment s] + Na+_c [cytosol] | several | - | - | -
Y+LAT2 Utilized transport | Alanine [compartment s] + Proline [cytosol] + Na+_s [compartment s] <-> Alanine [cytosol] + Proline [compartment s] + Na+_c [cytosol] | several | - | - | -
Y+LAT2 Utilized transport | Alanine [compartment s] + Valine [cytosol] + Na+_s [compartment s] <-> Alanine [cytosol] + Valine [compartment s] + Na+_c [cytosol] | several | - | - | -
Y+LAT2 Utilized transport | Alanine [compartment s] + Homoserine [cytosol] + Na+_s [compartment s] <-> Alanine [cytosol] + Homoserine [compartment s] + Na+_c [cytosol] | several | - | - | -
Y+LAT2 Utilized transport | Alanine [compartment s] + Isoleucine [cytosol] + Na+_s [compartment s] <-> Alanine [cytosol] + Isoleucine [compartment s] + Na+_c [cytosol] | several | - | - | -
Y+LAT2 Utilized transport | Methionine [compartment s] + Alanine [cytosol] + Na+_s [compartment s] <-> Methionine [cytosol] + Alanine [compartment s] + Na+_c [cytosol] | several | - | - | -
Y+LAT2 Utilized transport | Tryptophan [compartment s] + Alanine [cytosol] + Na+_s [compartment s] <-> Tryptophan [cytosol] + Alanine [compartment s] + Na+_c [cytosol] | several | - | - | -
Y+LAT2 Utilized transport | Phenylalanine [compartment s] + Alanine [cytosol] + Na+_s [compartment s] <-> Phenylalanine [cytosol] + Alanine [compartment s] + Na+_c [cytosol] | several | - | - | -
Y+LAT2 Utilized transport | Tyrosine [compartment s] + Alanine [cytosol] + Na+_s [compartment s] <-> Tyrosine [cytosol] + Alanine [compartment s] + Na+_c [cytosol] | several | - | - | -
Y+LAT2 Utilized transport | Leucine [compartment s] + Alanine [cytosol] + Na+_s [compartment s] <-> Leucine [cytosol] + Alanine [compartment s] + Na+_c [cytosol] | several | - | - | -
Y+LAT2 Utilized transport | Proline [compartment s] + Alanine [cytosol] + Na+_s [compartment s] <-> Proline [cytosol] + Alanine [compartment s] + Na+_c [cytosol] | several | - | - | -
Y+LAT2 Utilized transport | Valine [compartment s] + Alanine [cytosol] + Na+_s [compartment s] <-> Valine [cytosol] + Alanine [compartment s] + Na+_c [cytosol] | several | - | - | -
Y+LAT2 Utilized transport | Homoserine [compartment s] + Alanine [cytosol] + Na+_s [compartment s] <-> Homoserine [cytosol] + Alanine [compartment s] + Na+_c [cytosol] | several | - | - | -
Y+LAT2 Utilized transport | Isoleucine [compartment s] + Alanine [cytosol] + Na+_s [compartment s] <-> Isoleucine [cytosol] + Alanine [compartment s] + Na+_c [cytosol] | several | - | - | -
Y+LAT2 Utilized transport | Alanine [compartment s] + Na+_s [compartment s] + Lysine [cytosol] <-> Alanine [cytosol] + Na+_c [cytosol] + Lysine [compartment s] | several | - | - | -
Y+LAT2 Utilized transport | Alanine [compartment s] + Na+_s [compartment s] + Arginine [cytosol] <-> Alanine [cytosol] + Na+_c [cytosol] + Arginine [compartment s] | several | - | - | -
Y+LAT2 Utilized transport | Alanine [compartment s] + Na+_s [compartment s] + Ornithine [cytosol] <-> Alanine [cytosol] + Na+_c [cytosol] + Ornithine [compartment s] | several | - | - | -
Y+LAT2 Utilized transport | Alanine [compartment s] + Na+_s [compartment s] + Histidine [cytosol] <-> Alanine [cytosol] + Na+_c [cytosol] + Histidine [compartment s] | several | - | - | -
Y+LAT2 Utilized transport | Alanine [compartment s] + Na+_s [compartment s] + Citrulline [cytosol] <-> Alanine [cytosol] + Na+_c [cytosol] + Citrulline [compartment s] | several | - | - | -
Amino Acid-Polyamine-Organocation (APC) TCDB:2.A.3.8.15 | Lysine [compartment s] + Alanine [cytosol] <-> Lysine [cytosol] + Alanine [compartment s] | several | - | - | -
Amino Acid-Polyamine-Organocation (APC) TCDB:2.A.3.8.15 | Arginine [compartment s] + Alanine [cytosol] <-> Arginine [cytosol] + Alanine [compartment s] | several | - | - | -
Amino Acid-Polyamine-Organocation (APC) TCDB:2.A.3.8.15 | Histidine [compartment s] + Alanine [cytosol] <-> Histidine [cytosol] + Alanine [compartment s] | several | - | - | -
Amino Acid-Polyamine-Organocation (APC) TCDB:2.A.3.8.15 | Citrulline [compartment s] + Alanine [cytosol] <-> Citrulline [cytosol] + Alanine [compartment s] | several | - | - | -
Y+LAT2 Utilized transport | Lysine [compartment s] + Citrulline [cytosol] <-> Lysine [cytosol] + Citrulline [compartment s] | several | - | - | -
Y+LAT2 Utilized transport | Arginine [compartment s] + Citrulline [cytosol] <-> Arginine [cytosol] + Citrulline [compartment s] | several | - | - | -
r1667 | Arginine [compartment s] + Ornithine [cytosol] <-> Arginine [cytosol] + Ornithine [compartment s] | several | - | - | -
Y+LAT2 Utilized transport | Arginine [compartment s] + Histidine [cytosol] <-> Arginine [cytosol] + Histidine [compartment s] | several | - | - | -
Y+LAT2 Utilized transport | Glycine [compartment s] + Na+_s [compartment s] + Arginine [cytosol] <-> Glycine [cytosol] + Na+_c [cytosol] + Arginine [compartment s] | several | - | - | -
Y+LAT2 Utilized transport | Glutamine [compartment s] + Na+_s [compartment s] + Arginine [cytosol] <-> Glutamine [cytosol] + Na+_c [cytosol] + Arginine [compartment s] | several | - | - | -
Y+LAT2 Utilized transport | Serine [compartment s] + Na+_s [compartment s] + Arginine [cytosol] <-> Serine [cytosol] + Na+_c [cytosol] + Arginine [compartment s] | several | - | - | -
Y+LAT2 Utilized transport | Methionine [compartment s] + Na+_s [compartment s] + Arginine [cytosol] <-> Methionine [cytosol] + Na+_c [cytosol] + Arginine [compartment s] | several | - | - | -
Y+LAT2 Utilized transport | Tryptophan [compartment s] + Na+_s [compartment s] + Arginine [cytosol] <-> Tryptophan [cytosol] + Na+_c [cytosol] + Arginine [compartment s] | several | - | - | -
Y+LAT2 Utilized transport | Phenylalanine [compartment s] + Na+_s [compartment s] + Arginine [cytosol] <-> Phenylalanine [cytosol] + Na+_c [cytosol] + Arginine [compartment s] | several | - | - | -
Y+LAT2 Utilized transport | Tyrosine [compartment s] + Na+_s [compartment s] + Arginine [cytosol] <-> Tyrosine [cytosol] + Na+_c [cytosol] + Arginine [compartment s] | several | - | - | -
Y+LAT2 Utilized transport | Cysteine [compartment s] + Na+_s [compartment s] + Arginine [cytosol] <-> Cysteine [cytosol] + Na+_c [cytosol] + Arginine [compartment s] | several | - | - | -
Y+LAT2 Utilized transport | Leucine [compartment s] + Na+_s [compartment s] + Arginine [cytosol] <-> Leucine [cytosol] + Na+_c [cytosol] + Arginine [compartment s] | several | - | - | -
Y+LAT2 Utilized transport | Proline [compartment s] + Na+_s [compartment s] + Arginine [cytosol] <-> Proline [cytosol] + Na+_c [cytosol] + Arginine [compartment s] | several | - | - | -
Y+LAT2 Utilized transport | Asparagine [compartment s] + Na+_s [compartment s] + Arginine [cytosol] <-> Asparagine [cytosol] + Na+_c [cytosol] + Arginine [compartment s] | several | - | - | -
Y+LAT2 Utilized transport | Valine [compartment s] + Na+_s [compartment s] + Arginine [cytosol] <-> Valine [cytosol] + Na+_c [cytosol] + Arginine [compartment s] | several | - | - | -
Y+LAT2 Utilized transport | Threonine [compartment s] + Na+_s [compartment s] + Arginine [cytosol] <-> Threonine [cytosol] + Na+_c [cytosol] + Arginine [compartment s] | several | - | - | -
Y+LAT2 Utilized transport | Homoserine [compartment s] + Na+_s [compartment s] + Arginine [cytosol] <-> Homoserine [cytosol] + Na+_c [cytosol] + Arginine [compartment s] | several | - | - | -
Y+LAT2 Utilized transport | Isoleucine [compartment s] + Na+_s [compartment s] + Arginine [cytosol] <-> Isoleucine [cytosol] + Na+_c [cytosol] + Arginine [compartment s] | several | - | - | -
Amino Acid-Polyamine-Organocation (APC) TCDB:2.A.3.8.15 | Arginine [compartment s] + Glycine [cytosol] <-> Arginine [cytosol] + Glycine [compartment s] | several | - | - | -
Amino Acid-Polyamine-Organocation (APC) TCDB:2.A.3.8.15 | Arginine [compartment s] + Glutamine [cytosol] <-> Arginine [cytosol] + Glutamine [compartment s] | several | - | - | -
Amino Acid-Polyamine-Organocation (APC) TCDB:2.A.3.8.15 | Arginine [compartment s] + Serine [cytosol] <-> Arginine [cytosol] + Serine [compartment s] | several | - | - | -
Amino Acid-Polyamine-Organocation (APC) TCDB:2.A.3.8.15 | Arginine [compartment s] + Methionine [cytosol] <-> Arginine [cytosol] + Methionine [compartment s] | several | - | - | -
Amino Acid-Polyamine-Organocation (APC) TCDB:2.A.3.8.15 | Arginine [compartment s] + Tryptophan [cytosol] <-> Arginine [cytosol] + Tryptophan [compartment s] | several | - | - | -
Amino Acid-Polyamine-Organocation (APC) TCDB:2.A.3.8.15 | Arginine [compartment s] + Phenylalanine [cytosol] <-> Arginine [cytosol] + Phenylalanine [compartment s] | several | - | - | -
Amino Acid-Polyamine-Organocation (APC) TCDB:2.A.3.8.15 | Arginine [compartment s] + Tyrosine [cytosol] <-> Arginine [cytosol] + Tyrosine [compartment s] | several | - | - | -
Amino Acid-Polyamine-Organocation (APC) TCDB:2.A.3.8.15 | Arginine [compartment s] + Cysteine [cytosol] <-> Arginine [cytosol] + Cysteine [compartment s] | several | - | - | -
Amino Acid-Polyamine-Organocation (APC) TCDB:2.A.3.8.15 | Arginine [compartment s] + Leucine [cytosol] <-> Arginine [cytosol] + Leucine [compartment s] | several | - | - | -
Amino Acid-Polyamine-Organocation (APC) TCDB:2.A.3.8.15 | Arginine [compartment s] + Proline [cytosol] <-> Arginine [cytosol] + Proline [compartment s] | several | - | - | -
Amino Acid-Polyamine-Organocation (APC) TCDB:2.A.3.8.15 | Arginine [compartment s] + Asparagine [cytosol] <-> Arginine [cytosol] + Asparagine [compartment s] | several | - | - | -
Amino Acid-Polyamine-Organocation (APC) TCDB:2.A.3.8.15 | Arginine [compartment s] + Valine [cytosol] <-> Arginine [cytosol] + Valine [compartment s] | several | - | - | -
Amino Acid-Polyamine-Organocation (APC) TCDB:2.A.3.8.15 | Arginine [compartment s] + Threonine [cytosol] <-> Arginine [cytosol] + Threonine [compartment s] | several | - | - | -
Amino Acid-Polyamine-Organocation (APC) TCDB:2.A.3.8.15 | Arginine [compartment s] + Homoserine [cytosol] <-> Arginine [cytosol] + Homoserine [compartment s] | several | - | - | -
Amino Acid-Polyamine-Organocation (APC) TCDB:2.A.3.8.15 | Arginine [compartment s] + Isoleucine [cytosol] <-> Arginine [cytosol] + Isoleucine [compartment s] | several | - | - | -
Amino Acid-Polyamine-Organocation (APC) TCDB:2.A.3.8.1 | Glycine [compartment s] + Isoleucine [cytosol] <-> Glycine [cytosol] + Isoleucine [compartment s] | several | - | - | -
Amino Acid-Polyamine-Organocation (APC) TCDB:2.A.3.8.1 | Glycine [compartment s] + Glutamine [cytosol] <-> Glycine [cytosol] + Glutamine [compartment s] | several | - | - | -
Amino Acid-Polyamine-Organocation (APC) TCDB:2.A.3.8.1 | Glutamine [compartment s] + Methionine [cytosol] <-> Glutamine [cytosol] + Methionine [compartment s] | several | - | - | -
Amino Acid-Polyamine-Organocation (APC) TCDB:2.A.3.8.1 | Glutamine [compartment s] + Tryptophan [cytosol] <-> Glutamine [cytosol] + Tryptophan [compartment s] | several | - | - | -
Amino Acid-Polyamine-Organocation (APC) TCDB:2.A.3.8.1 | Glutamine [compartment s] + Phenylalanine [cytosol] <-> Glutamine [cytosol] + Phenylalanine [compartment s] | several | - | - | -
Amino Acid-Polyamine-Organocation (APC) TCDB:2.A.3.8.1 | Glutamine [compartment s] + Tyrosine [cytosol] <-> Glutamine [cytosol] + Tyrosine [compartment s] | several | - | - | -
Amino Acid-Polyamine-Organocation (APC) TCDB:2.A.3.8.1 | Glutamine [compartment s] + Leucine [cytosol] <-> Glutamine [cytosol] + Leucine [compartment s] | several | - | - | -
Amino Acid-Polyamine-Organocation (APC) TCDB:2.A.3.8.1 | Glutamine [compartment s] + Proline [cytosol] <-> Glutamine [cytosol] + Proline [compartment s] | several | - | - | -
Amino Acid-Polyamine-Organocation (APC) TCDB:2.A.3.8.1 | Glutamine [compartment s] + Asparagine [cytosol] <-> Glutamine [cytosol] + Asparagine [compartment s] | several | - | - | -
Amino Acid-Polyamine-Organocation (APC) TCDB:2.A.3.8.1 | Glycine [compartment s] + Asparagine [cytosol] <-> Glycine [cytosol] + Asparagine [compartment s] | several | - | - | -
Amino Acid-Polyamine-Organocation (APC) TCDB:2.A.3.8.1 | Serine [compartment s] + Asparagine [cytosol] <-> Serine [cytosol] + Asparagine [compartment s] | several | - | - | -
Amino Acid-Polyamine-Organocation (APC) TCDB:2.A.3.8.1 | Methionine [compartment s] + Asparagine [cytosol] <-> Methionine [cytosol] + Asparagine [compartment s] | several | - | - | -
Amino Acid-Polyamine-Organocation (APC) TCDB:2.A.3.8.1 | Tryptophan [compartment s] + Asparagine [cytosol] <-> Tryptophan [cytosol] + Asparagine [compartment s] | several | - | - | -
Amino Acid-Polyamine-Organocation (APC) TCDB:2.A.3.8.1 | Tyrosine [compartment s] + Asparagine [cytosol] <-> Tyrosine [cytosol] + Asparagine [compartment s] | several | - | - | -
Amino Acid-Polyamine-Organocation (APC) TCDB:2.A.3.8.1 | Cysteine [compartment s] + Asparagine [cytosol] <-> Cysteine [cytosol] + Asparagine [compartment s] | several | - | - | -
Amino Acid-Polyamine-Organocation (APC) TCDB:2.A.3.8.1 | Leucine [compartment s] + Asparagine [cytosol] <-> Leucine [cytosol] + Asparagine [compartment s] | several | - | - | -
Amino Acid-Polyamine-Organocation (APC) TCDB:2.A.3.8.1 | Proline [compartment s] + Asparagine [cytosol] <-> Proline [cytosol] + Asparagine [compartment s] | several | - | - | -
Amino Acid-Polyamine-Organocation (APC) TCDB:2.A.3.8.1 | Asparagine [compartment s] + Valine [cytosol] <-> Asparagine [cytosol] + Valine [compartment s] | several | - | - | -
Amino Acid-Polyamine-Organocation (APC) TCDB:2.A.3.8.1 | Asparagine [compartment s] + Threonine [cytosol] <-> Asparagine [cytosol] + Threonine [compartment s] | several | - | - | -
Amino Acid-Polyamine-Organocation (APC) TCDB:2.A.3.8.1 | Asparagine [compartment s] + Homoserine [cytosol] <-> Asparagine [cytosol] + Homoserine [compartment s] | several | - | - | -
Amino Acid-Polyamine-Organocation (APC) TCDB:2.A.3.8.1 | Asparagine [compartment s] + Isoleucine [cytosol] <-> Asparagine [cytosol] + Isoleucine [compartment s] | several | - | - | -
Y+LAT2 Utilized transport | Glycine [compartment s] + Asparagine [cytosol] + Na+_s [compartment s] <-> Glycine [cytosol] + Asparagine [compartment s] + Na+_c [cytosol] | several | - | - | -
Y+LAT2 Utilized transport | Methionine [compartment s] + Asparagine [cytosol] + Na+_s [compartment s] <-> Methionine [cytosol] + Asparagine [compartment s] + Na+_c [cytosol] | several | - | - | -
Y+LAT2 Utilized transport | Tryptophan [compartment s] + Asparagine [cytosol] + Na+_s [compartment s] <-> Tryptophan [cytosol] + Asparagine [compartment s] + Na+_c [cytosol] | several | - | - | -
Y+LAT2 Utilized transport | Phenylalanine [compartment s] + Asparagine [cytosol] + Na+_s [compartment s] <-> Phenylalanine [cytosol] + Asparagine [compartment s] + Na+_c [cytosol] | several | - | - | -
Y+LAT2 Utilized transport | Tyrosine [compartment s] + Asparagine [cytosol] + Na+_s [compartment s] <-> Tyrosine [cytosol] + Asparagine [compartment s] + Na+_c [cytosol] | several | - | - | -
Y+LAT2 Utilized transport | Leucine [compartment s] + Asparagine [cytosol] + Na+_s [compartment s] <-> Leucine [cytosol] + Asparagine [compartment s] + Na+_c [cytosol] | several | - | - | -
Y+LAT2 Utilized transport | Proline [compartment s] + Asparagine [cytosol] + Na+_s [compartment s] <-> Proline [cytosol] + Asparagine [compartment s] + Na+_c [cytosol] | several | - | - | -
Y+LAT2 Utilized transport | Asparagine [compartment s] + Glycine [cytosol] + Na+_s [compartment s] <-> Asparagine [cytosol] + Glycine [compartment s] + Na+_c [cytosol] | several | - | - | -
Y+LAT2 Utilized transport | Asparagine [compartment s] + Methionine [cytosol] + Na+_s [compartment s] <-> Asparagine [cytosol] + Methionine [compartment s] + Na+_c [cytosol] | several | - | - | -
Y+LAT2 Utilized transport | Asparagine [compartment s] + Tryptophan [cytosol] + Na+_s [compartment s] <-> Asparagine [cytosol] + Tryptophan [compartment s] + Na+_c [cytosol] | several | - | - | -
Y+LAT2 Utilized transport | Asparagine [compartment s] + Phenylalanine [cytosol] + Na+_s [compartment s] <-> Asparagine [cytosol] + Phenylalanine [compartment s] + Na+_c [cytosol] | several | - | - | -
Y+LAT2 Utilized transport | Asparagine [compartment s] + Tyrosine [cytosol] + Na+_s [compartment s] <-> Asparagine [cytosol] + Tyrosine [compartment s] + Na+_c [cytosol] | several | - | - | -
Y+LAT2 Utilized transport | Asparagine [compartment s] + Leucine [cytosol] + Na+_s [compartment s] <-> Asparagine [cytosol] + Leucine [compartment s] + Na+_c [cytosol] | several | - | - | -
Y+LAT2 Utilized transport | Asparagine [compartment s] + Proline [cytosol] + Na+_s [compartment s] <-> Asparagine [cytosol] + Proline [compartment s] + Na+_c [cytosol] | several | - | - | -
Y+LAT2 Utilized transport | Asparagine [compartment s] + Valine [cytosol] + Na+_s [compartment s] <-> Asparagine [cytosol] + Valine [compartment s] + Na+_c [cytosol] | several | - | - | -
Y+LAT2 Utilized transport | Asparagine [compartment s] + Homoserine [cytosol] + Na+_s [compartment s] <-> Asparagine [cytosol] + Homoserine [compartment s] + Na+_c [cytosol] | several | - | - | -
Y+LAT2 Utilized transport | Asparagine [compartment s] + Isoleucine [cytosol] + Na+_s [compartment s] <-> Asparagine [cytosol] + Isoleucine [compartment s] + Na+_c [cytosol] | several | - | - | -
Y+LAT2 Utilized transport | Valine [compartment s] + Asparagine [cytosol] + Na+_s [compartment s] <-> Valine [cytosol] + Asparagine [compartment s] + Na+_c [cytosol] | several | - | - | -
Y+LAT2 Utilized transport | Homoserine [compartment s] + Asparagine [cytosol] + Na+_s [compartment s] <-> Homoserine [cytosol] + Asparagine [compartment s] + Na+_c [cytosol] | several | - | - | -
Y+LAT2 Utilized transport | Isoleucine [compartment s] + Asparagine [cytosol] + Na+_s [compartment s] <-> Isoleucine [cytosol] + Asparagine [compartment s] + Na+_c [cytosol] | several | - | - | -
Y+LAT2 Utilized transport | Asparagine [compartment s] + Na+_s [compartment s] + Lysine [cytosol] <-> Asparagine [cytosol] + Na+_c [cytosol] + Lysine [compartment s] | several | - | - | -
Y+LAT2 Utilized transport | Asparagine [compartment s] + Na+_s [compartment s] + Ornithine [cytosol] <-> Asparagine [cytosol] + Na+_c [cytosol] + Ornithine [compartment s] | several | - | - | -
Y+LAT2 Utilized transport | Asparagine [compartment s] + Na+_s [compartment s] + Histidine [cytosol] <-> Asparagine [cytosol] + Na+_c [cytosol] + Histidine [compartment s] | several | - | - | -
Y+LAT2 Utilized transport | Asparagine [compartment s] + Na+_s [compartment s] + Citrulline [cytosol] <-> Asparagine [cytosol] + Na+_c [cytosol] + Citrulline [compartment s] | several | - | - | -
Amino Acid-Polyamine-Organocation (APC) TCDB:2.A.3.8.15 | Lysine [compartment s] + Asparagine [cytosol] <-> Lysine [cytosol] + Asparagine [compartment s] | several | - | - | -
Amino Acid-Polyamine-Organocation (APC) TCDB:2.A.3.8.15 | Ornithine [compartment s] + Asparagine [cytosol] <-> Ornithine [cytosol] + Asparagine [compartment s] | several | - | - | -
Amino Acid-Polyamine-Organocation (APC) TCDB:2.A.3.8.15 | Histidine [compartment s] + Asparagine [cytosol] <-> Histidine [cytosol] + Asparagine [compartment s] | several | - | - | -
Amino Acid-Polyamine-Organocation (APC) TCDB:2.A.3.8.15 | Citrulline [compartment s] + Asparagine [cytosol] <-> Citrulline [cytosol] + Asparagine [compartment s] | several | - | - | -
Major Facilitator(MFS) TCDB:2.A.1.44.1 | Asparagine [compartment s] <-> Asparagine [cytosol] | several | - | - | -
Y+LAT2 Utilized transport | Histidine [compartment s] + Citrulline [cytosol] <-> Histidine [cytosol] + Citrulline [compartment s] | several | - | - | -
Y+LAT2 Utilized transport | Glycine [compartment s] + Na+_s [compartment s] + Citrulline [cytosol] <-> Glycine [cytosol] + Na+_c [cytosol] + Citrulline [compartment s] | several | - | - | -
Y+LAT2 Utilized transport | Glutamine [compartment s] + Na+_s [compartment s] + Citrulline [cytosol] <-> Glutamine [cytosol] + Na+_c [cytosol] + Citrulline [compartment s] | several | - | - | -
Y+LAT2 Utilized transport | Serine [compartment s] + Na+_s [compartment s] + Citrulline [cytosol] <-> Serine [cytosol] + Na+_c [cytosol] + Citrulline [compartment s] | several | - | - | -
Y+LAT2 Utilized transport | Methionine [compartment s] + Na+_s [compartment s] + Citrulline [cytosol] <-> Methionine [cytosol] + Na+_c [cytosol] + Citrulline [compartment s] | several | - | - | -
Y+LAT2 Utilized transport | Tryptophan [compartment s] + Na+_s [compartment s] + Citrulline [cytosol] <-> Tryptophan [cytosol] + Na+_c [cytosol] + Citrulline [compartment s] | several | - | - | -
Y+LAT2 Utilized transport | Phenylalanine [compartment s] + Na+_s [compartment s] + Citrulline [cytosol] <-> Phenylalanine [cytosol] + Na+_c [cytosol] + Citrulline [compartment s] | several | - | - | -
Y+LAT2 Utilized transport | Tyrosine [compartment s] + Na+_s [compartment s] + Citrulline [cytosol] <-> Tyrosine [cytosol] + Na+_c [cytosol] + Citrulline [compartment s] | several | - | - | -
Y+LAT2 Utilized transport | Cysteine [compartment s] + Na+_s [compartment s] + Citrulline [cytosol] <-> Cysteine [cytosol] + Na+_c [cytosol] + Citrulline [compartment s] | several | - | - | -
Y+LAT2 Utilized transport | Leucine [compartment s] + Na+_s [compartment s] + Citrulline [cytosol] <-> Leucine [cytosol] + Na+_c [cytosol] + Citrulline [compartment s] | several | - | - | -
Y+LAT2 Utilized transport | Proline [compartment s] + Na+_s [compartment s] + Citrulline [cytosol] <-> Proline [cytosol] + Na+_c [cytosol] + Citrulline [compartment s] | several | - | - | -
Y+LAT2 Utilized transport | Valine [compartment s] + Na+_s [compartment s] + Citrulline [cytosol] <-> Valine [cytosol] + Na+_c [cytosol] + Citrulline [compartment s] | several | - | - | -
Y+LAT2 Utilized transport | Threonine [compartment s] + Na+_s [compartment s] + Citrulline [cytosol] <-> Threonine [cytosol] + Na+_c [cytosol] + Citrulline [compartment s] | several | - | - | -
Y+LAT2 Utilized transport | Isoleucine [compartment s] + Na+_s [compartment s] + Citrulline [cytosol] <-> Isoleucine [cytosol] + Na+_c [cytosol] + Citrulline [compartment s] | several | - | - | -
Amino Acid-Polyamine-Organocation (APC) TCDB:2.A.3.8.15 | Citrulline [compartment s] + Glycine [cytosol] <-> Citrulline [cytosol] + Glycine [compartment s] | several | - | - | -
Amino Acid-Polyamine-Organocation (APC) TCDB:2.A.3.8.15 | Citrulline [compartment s] + Glutamine [cytosol] <-> Citrulline [cytosol] + Glutamine [compartment s] | several | - | - | -
Amino Acid-Polyamine-Organocation (APC) TCDB:2.A.3.8.15 | Citrulline [compartment s] + Serine [cytosol] <-> Citrulline [cytosol] + Serine [compartment s] | several | - | - | -
Amino Acid-Polyamine-Organocation (APC) TCDB:2.A.3.8.15 | Citrulline [compartment s] + Methionine [cytosol] <-> Citrulline [cytosol] + Methionine [compartment s] | several | - | - | -
Amino Acid-Polyamine-Organocation (APC) TCDB:2.A.3.8.15 | Citrulline [compartment s] + Tryptophan [cytosol] <-> Citrulline [cytosol] + Tryptophan [compartment s] | several | - | - | -
Amino Acid-Polyamine-Organocation (APC) TCDB:2.A.3.8.15 | Citrulline [compartment s] + Phenylalanine [cytosol] <-> Citrulline [cytosol] + Phenylalanine [compartment s] | several | - | - | -